1262830.0 (lanl/friendlyNets): Carbon fixation in photosynthetic organisms
Organism: Clostridium sp. CAG:632
3 reactions and 4 genes.
The model file names no subsystems; reactions are grouped by the subsystem or pathway that their identifiers have in BiGG, VMH, KEGG or MetaCyc, so a group may be only a fragment of its pathway.

1. Sedoheptulose 1,7-bisphosphate D-glyceraldehyde-3-phosphate-lyase, EC 4.1.2.-, 4.1.2.13
   Sedoheptulose 1,7-bisphosphate ⇌ D-Erythrose4-phosphate + Glycerone-phosphate  (cytosol)
   Genes: CCY58490.1

2. D-Fructose 6-phosphate:D-glyceraldehyde-3-phosphate glycolaldehyde transferase, EC 2.2.1.1
   D-fructose-6-phosphate + Glyceraldehyde3-phosphate ⇌ D-Xylulose5-phosphate + D-Erythrose4-phosphate  (cytosol)
   Genes: CCY59587.1 or CCY58009.1 or CCY58010.1

3. D-fructose-6-phosphate D-erythrose-4-phosphate-lyase (adding phosphate, acetyl-phosphate-forming), EC 4.1.2.22
   6-O-phosphonato-beta-D-fructofuranose + Phosphate → H2O + Acetylphosphate + D-Erythrose4-phosphate  (cytosol)